ribose phosphorylation in an organism or community that the file does not name
Subsystem of bsubtilis (hollowjellyfish0405/GEM-Analysis-gapseq-AlphaGEM-Zebrafish), a genome-scale metabolic model of an organism or community that the file does not name. It holds 3 reactions and 2 genes.

- ATP + D-Ribose => H+ + ADP + ribose-5-phosphate in the cytosol. ATP:D-ribose 5-phosphotransferase (EC 2.7.1.15), encoded by sp_P36945_P36945. MetaNetX MNXR106804.
- ATP + Thyminose => H+ + ADP + deoxyribose-5-phosphate in the cytosol. Deoxyribokinase (EC 2.7.1.15), encoded by sp_P36945_P36945. KEGG R02750; MetaNetX MNXR97781.
- Ribose <=> beta-D-Ribofuranose in the cytosol. D-ribose pyranase (EC 5.4.99.62), encoded by sp_P36946_P36946. KEGG R08247; MetaNetX MNXR111802.

Genes: sp_P36945_P36945, sp_P36946_P36946